One subsystem of AGORA2 Escherichia coli BCE019 MS 13, a genome-scale metabolic model of Escherichia coli BCE019 MS 13, version 2.01: 24 reactions and 22 genes.

- S-Adenosyl-L-methionine + zymosterol <-> S-Adenosyl-L-homocysteine + Fecosterol + H+ in the cytosol. S-Adenosyl-L-methionine:zymosterol C-methyltransferase, encoded by WP_000816232.1 or ECBCE019MS13_RS09740.
- S-Adenosyl-L-methionine + Cycloartenol <-> 24-Methylenecycloartanol + S-Adenosyl-L-homocysteine + H+ in the cytosol. S-Adenosyl-L-methionine: Cycloartenol Methyltransferase, encoded by WP_000816232.1 or ECBCE019MS13_RS09740.
- Protein N6,N6-dimethyl-L-lysine + S-Adenosyl-L-methionine <-> Protein N6,N6,N6-trimethyl-L-lysine + S-Adenosyl-L-homocysteine in the cytosol. S-Adenosyl-L-methionine:cytochrome-c-L-lysine N6-methyltransferase, encoded by ECBCE019MS13_RS12660.
- S-Adenosyl-L-methionine + Calmodulin L-lysine <-> S-Adenosyl-L-homocysteine + Calmodulin N6-methyl-L-lysine + H+ in the cytosol. S-Adenosyl-L-methionine:calmodulin-L-lysine N6-methyltransferase, encoded by ECBCE019MS13_RS12660.
- 16-Methoxy-2,3-dihydro-3-hydroxytabersonine + S-Adenosyl-L-methionine <-> S-Adenosyl-L-homocysteine + Deacetoxyvindoline + H+ in the cytosol. S-adenosyl-L-methionine:16-methoxy-2,3-dihydro-3-hydroxytabersonine N-methyltransferase, encoded by ECBCE019MS13_RS22870 or WP_000805453.1.
- S-Adenosyl-L-methionine + Apigenin <-> Acacetin + S-Adenosyl-L-homocysteine + H+ in the cytosol. S-Adenosyl-L-methionine:5,7,4-trihydroxyflavone 4-O-methyltransferase, encoded by WP_000098896.1 or ECBCE019MS13_RS15760.
- Caffeoyl-CoA + Pelargonidin 3,5-di-beta-D-glucoside <-> CoA + H+ + Pelargonidin 3-glucoside 5-caffeoylglucoside in the cytosol. hydroxycinnamoyl-CoA:anthocyanidin 3,5-diglucoside 5-O-glucoside-6-O-hydroxycinnamoyltransferase, encoded by ECBCE019MS13_RS04615.
- Caffeoyl-CoA + Delphinidin 3,5-diglucoside <-> CoA + Delphinidin 3-glucoside 5-caffoyl-glucoside + H+ in the cytosol. hydroxycinnamoyl-CoA:anthocyanidin 3,5-diglucoside 5-O-glucoside-6-O-hydroxycinnamoyltransferase, encoded by ECBCE019MS13_RS04615.
- 4-coumaroyl-CoA(4-) + Pelargonidin 3,5-di-beta-D-glucoside <-> Pelargonidin 3-O-beta-D-glucoside 5-O-(6-coumaroyl-beta-D-glucoside) + CoA in the cytosol. hydroxycinnamoyl-CoA:anthocyanidin 3,5-diglucoside 5-O-glucoside-6-O-hydroxycinnamoyltransferase, encoded by ECBCE019MS13_RS04615.
- 4-coumaroyl-CoA(4-) + Delphinidin 3,5-diglucoside <-> Delphinidin 3-O-beta-D-glucoside 5-O-(6-coumaroyl-beta-D-glucoside) + CoA in the cytosol. hydroxycinnamoyl-CoA:anthocyanidin 3,5-diglucoside 5-O-glucoside-6-O-hydroxycinnamoyltransferase, encoded by ECBCE019MS13_RS04615.
- Caffeoyl-CoA + Cyanin <-> Cyanidin 3-glucoside 5-caffeoylglucoside + CoA + H+ in the cytosol. hydroxycinnamoyl-CoA:anthocyanidin 3,5-diglucoside 5-O-glucoside-6-O-hydroxycinnamoyltransferase, encoded by ECBCE019MS13_RS04615.
- 4-coumaroyl-CoA(4-) + Cyanin <-> Cyanidin 3-O-beta-D-glucoside 5-O-(6-coumaroyl-beta-D-glucoside) + CoA in the cytosol. hydroxycinnamoyl-CoA:anthocyanidin 3,5-diglucoside 5-O-glucoside-6-O-hydroxycinnamoyltransferase, encoded by ECBCE019MS13_RS04615.
- Kievitone hydrate <-> H2O + Kievitone in the cytosol. Kievitone-hydrate hydro-lyase, encoded by ECBCE019MS13_RS17205.
- 4-Methylumbelliferyl acetate + H2O <-> Acetate + H+ + Hymecromone in the cytosol. 4-Methylumbelliferyl-acetate acylhydrolase, encoded by WP_000801850.1 or ECBCE019MS13_RS21300.
- anthranilate + Malonyl-CoA <-> CoA + N-Malonylanthranilate in the cytosol. Malonyl-CoA:anthranilate N-malonyltransferase, encoded by WP_001186650.1 or ECBCE019MS13_RS22710.
- NAD+ + (R)-Mandelate <-> Benzoylformate + H+ + NADH in the cytosol. (R)-mandelate:NAD+ 2-oxidoreductase, encoded by ECBCE019MS13_RS06505 or WP_001375360.1.
- O2 + Quercetin <-> 2-Protocatechoylphloroglucinolcarboxylate + carbon monoxide in the cytosol. quercetin:oxygen 2,3-oxidoreductase (decyclizing), encoded by WP_000639811.1.
- H2O + NAD+ + (R)-(+)-Citronellal <-> Citronellate + 2 H+ + NADH in the cytosol. (R)-(+)-Citronellal:NAD+ Oxidoreductase, encoded by WP_001375360.1 or ECBCE019MS13_RS06505.
- H2O + NAD+ + (S)-3,7-Dimethyloct-6-enal <-> Citronellate + 2 H+ + NADH in the cytosol. (S)-(-)-Citronellal:NAD+ Oxidoreductase, encoded by ECBCE019MS13_RS06505 or WP_001375360.1.
- trans-Cinnamate + UDPglucose <-> trans-Cinnamoyl beta-D-glucoside + UDP in the cytosol. UDPglucose:trans-cinnamate beta-D-glucosyltransferase, encoded by WP_001395087.1.
- NADP+ + Thiomorpholine 3-carboxylate <-> 3,4-Dehydrothiomorpholine-3-carboxylate + H+ + NADPH in the cytosol. thiomorpholine-3-carboxylate:NADP+ 5,6-oxidoreductase, encoded by WP_001028083.1 or ECBCE019MS13_RS19090 or WP_001698345.1.
- NAD+ + Thiomorpholine 3-carboxylate <-> 3,4-Dehydrothiomorpholine-3-carboxylate + H+ + NADH in the cytosol. thiomorpholine-3-carboxylate:NAD+ 5,6-oxidoreductase, encoded by WP_001698345.1 or ECBCE019MS13_RS19090 or WP_001028083.1.
- Violaxanthin <-> Neoxanthin in the cytosol. violaxanthin-neoxanthin isomerase (epoxide-opening), encoded by ECBCE019MS13_RS01160 or ECBCE019MS13_RS20075.
- 9-cis-Neoxanthin <-> 9-cis-Violaxanthin in the cytosol. violaxanthin-neoxanthin isomerase (epoxide-opening), encoded by ECBCE019MS13_RS01160 or ECBCE019MS13_RS20075.

Subsystem: Flavonoid, isoflavonoid, and polyphenol metabolism